Aspartate Metabolism (SMP0382838, PW390950)

Organism: Arcobacter butzleri RM4018
Category: Metabolite Pathway / Metabolic
Propagated by homology from SMP0000809

Summary
Aspartate is synthesized from and broken down to oxaloacetate, a TCA cycle intermediate, via a reversible transamination reaction with glutamate. This reaction is catalyzed by the aminotransferase AspC or TyrB. Aspartate is a component of proteins and is involved in many biosyntheses pathways like NAD biosynthesis and beta-alanine metabolism. Aspartate can also be synthesized from fumaric acid through an aspartate ammonia lyase. Aspartate also participates in the synthesis of L-asparagine through two different methods, either through aspartate ammonia ligase or asparagine synthetase B. Aspartate is also a precursor of fumaric acid. Again it has two possible ways of synthesizing it. First set of reactions follows an adenylo succinate synthetase that yields adenylsuccinic acid and then adenylosuccinate lyase in turns leads to fumaric acid. The second way is through argininosuccinate synthase that yields argininosuccinic acid and then argininosuccinate lyase in turns leads to fumaric acid.